# Cardiolipin Biosynthesis CL(16:0/22:5(7Z,10Z,13Z,16Z,19Z)/18:1(9Z)/22:5(7Z,10Z,13Z,16Z,19Z)) (SMP0027418, PW028295)

Organism: Homo sapiens
Category: Metabolite Pathway / Metabolic

## Reactions
1. NADH + Dihydroxyacetone phosphate + Hydrogen Ion => NAD + Glycerol 3-phosphate; catalyst: Glycerol-3-phosphate dehydrogenase [NAD(+)], cytoplasmic (GPD1)
2. Palmityl-CoA + Glycerol 3-phosphate => Coenzyme A + LPA(16:0/0:0); catalyst: Glycerol-3-phosphate acyltransferase 1, mitochondrial (GPAM)
3. Clupanodonoyl-CoA + LPA(16:0/0:0) => Coenzyme A + PA(16:0/22:5(7Z,10Z,13Z,16Z,19Z)); catalyst: 1-acyl-sn-glycerol-3-phosphate acyltransferase epsilon (AGPAT5)
4. PA(16:0/22:5(7Z,10Z,13Z,16Z,19Z)) + Cytidine triphosphate => CDP-DG(16:0/22:5(7Z,10Z,13Z,16Z,19Z)) + Pyrophosphate; catalyst: Phosphatidate cytidylyltransferase 2 (CDS2); EC 2.7.7.41
5. CDP-DG(16:0/22:5(7Z,10Z,13Z,16Z,19Z)) + Glycerol 3-phosphate => Cytidine monophosphate + PGP(16:0/22:5(7Z,10Z,13Z,16Z,19Z)); catalyst: CDP-diacylglycerol--glycerol-3-phosphate 3-phosphatidyltransferase, mitochondrial (PGS1); EC 2.7.8.5
6. Water + PGP(16:0/22:5(7Z,10Z,13Z,16Z,19Z)) => PG(16:0/22:5(7Z,10Z,13Z,16Z,19Z)) + Phosphate; catalyst: Phosphatidylglycerophosphatase and protein-tyrosine phosphatase 1 (PTPMT1)
7. CDP-DG(18:1(9Z)/22:5(7Z,10Z,13Z,16Z,19Z)) + PG(16:0/22:5(7Z,10Z,13Z,16Z,19Z)) => Cytidine monophosphate + CL(16:0/22:5(7Z,10Z,13Z,16Z,19Z)/18:1(9Z)/22:5(7Z,10Z,13Z,16Z,19Z)); catalyst: Cardiolipin synthase (CRLS1)

## Linked pathways
Glycolysis via Dihydroxyacetone phosphate

## Proteins
Phosphatidate cytidylyltransferase 2 (CDS2, O95674); Cardiolipin synthase (CRLS1, Q9UJA2); CDP-diacylglycerol--glycerol-3-phosphate 3-phosphatidyltransferase, mitochondrial (PGS1, Q32NB8); Glycerol-3-phosphate acyltransferase 1, mitochondrial (GPAM, Q9HCL2); Glycerol-3-phosphate dehydrogenase [NAD(+)], cytoplasmic (GPD1, P21695); Phosphatidylglycerophosphatase and protein-tyrosine phosphatase 1 (PTPMT1, Q8WUK0); 1-acyl-sn-glycerol-3-phosphate acyltransferase epsilon (AGPAT5, Q9NUQ2)

## Metabolites
CDP-DG(16:0/22:5(7Z,10Z,13Z,16Z,19Z)); CDP-DG(18:1(9Z)/22:5(7Z,10Z,13Z,16Z,19Z)); CL(16:0/22:5(7Z,10Z,13Z,16Z,19Z)/18:1(9Z)/22:5(7Z,10Z,13Z,16Z,19Z)); Clupanodonoyl-CoA; Coenzyme A; Cytidine monophosphate; Cytidine triphosphate; Dihydroxyacetone phosphate; Glycerol 3-phosphate; Hydrogen Ion; LPA(16:0/0:0); NAD; NADH; PA(16:0/22:5(7Z,10Z,13Z,16Z,19Z)); PG(16:0/22:5(7Z,10Z,13Z,16Z,19Z)); PGP(16:0/22:5(7Z,10Z,13Z,16Z,19Z)); Palmityl-CoA; Phosphate; Pyrophosphate; Water

## Summary
Cardiolipin (CL) is an important component of the inner mitochondrial membrane where it constitutes about 20% of the total lipid composition. It is essential for the optimal function of numerous enzymes that are involved in mitochondrial energy metabolism. (Wikipedia) Cardiolipin biosynthesis occurs mainly in the mitochondria, but there also exists an alternative synthesis route for CDP-diacylglycerol that takes place in the endoplasmic reticulum. This second route may supplement this pathway. All membrane-localized enzymes are coloured dark green in the image. First, dihydroxyacetone phosphate (or glycerone phosphate) from glycolysis is used by the cytosolic enzyme glycerol-3-phosphate dehydrogenase [NAD(+)] to synthesize sn-glycerol 3-phosphate. Second, the mitochondrial outer membrane enzyme glycerol-3-phosphate acyltransferase esterifies an acyl-group to the sn-1 position of sn-glycerol 3-phosphate to form 1-acyl-sn-glycerol 3-phosphate (lysophosphatidic acid or LPA). Third, the enzyme 1-acyl-sn-glycerol-3-phosphate acyltransferase converts LPA into phosphatidic acid (PA or 1,2-diacyl-sn-glycerol 3-phosphate) by esterifying an acyl-group to the sn-2 position of the glycerol backbone. PA is then transferred to the inner mitochondrial membrane to continue cardiolipin synthesis. Fourth, magnesium-dependent phosphatidate cytidylyltransferase catalyzes the conversion of PA into CDP-diacylglycerol. Fifth, CDP-diacylglycerol--glycerol-3-phosphate 3-phosphatidyltransferase synthesizes phosphatidylglycerophosphate (PGP). Sixth, phosphatidylglycerophosphatase and protein-tyrosine phosphatase dephosphorylates PGP to form phosphatidylglycerol (PG). Last, cardiolipin synthase catalyzes the synthesis of cardiolipin by transferring a phosphatidyl group from a second CDP-diacylglycerol to PG. It requires a divalent metal cation cofactor.

## References
PMID 16678169, PMID 21173190, PMID 22409430, PMID 18238778, PMID 16460752, PMID 24549054, PMID 7772607, PMID 14702039, PMID 17974005